Gut microbiome atlas model msp_1160: Starch and sucrose metabolism
Organism: [Clostridiaceae] bacterium CIM:MAG 987 / [Clostridium] sp. CAG:533 (metagenomic species pangenome msp_1160)
4 reactions.
The model file names no subsystems; reactions are grouped by the subsystem or pathway that their identifiers have in BiGG, VMH, KEGG or MetaCyc, so a group may be only a fragment of its pathway.

1. alpha-D-Glucoside glucohydrolase (rxn00022), EC 3.2.1.20
   H2O + Maltose -> 2 D-Glucose  (cytosol)

2. ATP:alpha-D-glucose-1-phosphate adenyltransferase (rxn00695), EC 2.7.7.27
   ATP + Glucose-1-phosphate <-> PPi + ADPglucose  (cytosol)

3. UDP-D-glucuronate carboxy-lyase (rxn01007), EC 4.1.1.35
   H+ + UDPglucuronate <-> CO2 + UDP-xylose  (cytosol)

4. Protein-N(pai)-phosphohistidine:sugar N(pai)-phosphotransferase (rxn06592), EC 2.7.1.69
   H+ + Maltose + Protein N-pros-phosphohistidine -> maltose-6-phosphate + Protein histidine  (cytosol)